One subsystem of EMBL GEMs Butyrivibrio proteoclasticus P18, a genome-scale metabolic model of Butyrivibrio proteoclasticus P18: 6 reactions and 4 genes.
The model file names no subsystems; reactions are grouped by the subsystem or pathway that their identifiers have in BiGG, VMH, KEGG or MetaCyc, so a group may be only a fragment of its pathway.

- ATP + Deamino-NAD+ + L-Glutamine + H2O -> AMP + L-Glutamate + H+ + NAD+ + Diphosphate in the cytosol. Nicotinate-mononucleotide adenylyltransferase (EC 6.3.5.1), encoded by WP_074891042.1.
- H2O + NMN -> Phosphate + N Ribosylnicotinamide C11H15N2O5 in the cytosol. Nicotinamide ribonucleotide phosphohydrolase (EC 3.1.3.5), encoded by WP_074887067.1.
- Phosphate + N Ribosylnicotinamide C11H15N2O5 <-> H+ + Nicotinamide + Alpha-D-Ribose 1-phosphate in the cytosol. Purine nucleoside phosphorylase (EC 2.4.2.1), encoded by WP_022772195.1 or WP_074887320.1.
- H+ + Nicotinate + Alpha-D-Ribose 1-phosphate -> Phosphate + Nicotinate D-ribonucleoside in the cytosol. Nucleotide phosphatase (EC 2.4.2.1), encoded by WP_074887320.1.
- ATP + Nicotinate D-ribonucleoside -> ADP + H+ + Nicotinate D-ribonucleotide in the cytosol. Nicotinate D-ribonucleotide synthase (ATP) (EC 2.7.1.173), no gene assigned.
- H2O + Nicotinate D-ribonucleotide -> Phosphate + Nicotinate D-ribonucleoside in the cytosol. 5'-nucleotidase (EC 3.1.3.5), encoded by WP_074887067.1.

Genes: WP_074891042.1, WP_074887067.1, WP_074887320.1, WP_022772195.1

Subsystem: NAD Metabolism